53345.74 (emmamglass/PATHGENN): Ubiquinone and other terpenoid-quinone biosynthesis
Organism: Enterococcus durans
20 reactions and 18 genes.
The model file names no subsystems; reactions are grouped by the subsystem or pathway that their identifiers have in BiGG, VMH, KEGG or MetaCyc, so a group may be only a fragment of its pathway.
Identifiers like kpn:KPN_01161 are KEGG genes, often of other species, which seem to stand in for this genome's matching genes.

- 2-Polyprenylphenol + CO2 <-> 4-Hydroxy-3-polyprenylbenzoate + H+ in the cytosol. 4-hydroxy-3-polyprenylbenzoate carboxy-lyase (EC 4.1.1.-), encoded by kpn:KPN_01161 or slk:SLUN_21360.
- 2-Polyprenyl-6-methoxy-1,4-benzoquinone + S-Adenosyl-L-methionine <-> 2-Polyprenyl-3-methyl-6-methoxy-1,4-benzoquinone + S-Adenosyl-homocysteine + H+ in the cytosol. R08774 (EC 2.1.1.201), encoded by mev:Metev_0759.
- 2dmmq7 + S-Adenosyl-L-methionine <-> mql7 + S-Adenosyl-homocysteine + H+ in the cytosol. S-Adenosyl-L-Methione:Demethylmenaquinone Methyltransferase (EC 2.1.1.163), encoded by mev:Metev_0759.
- Demethylmenaquinol + S-Adenosyl-L-methionine <-> Menaquinol + S-Adenosyl-homocysteine + H+ in the cytosol. S-adenosyl-L-methione:demethylmenaquinol methyltransferase (EC 2.1.1.163), encoded by mev:Metev_0759.
- 2-Octaprenyl-3-methyl-5-hydroxy-6-methoxy-1,4-benzoquinone + S-Adenosyl-L-methionine <-> Ubiquinone-8 + S-Adenosyl-homocysteine + 3 H+ in the cytosol. R05614 (EC 2.1.1.64), encoded by iva:Isova_2413 or maru:FIU81_16230.
- 2-Octaprenyl-6-hydroxyphenol + S-Adenosyl-L-methionine <-> 2-Octaprenyl-6-methoxyphenol + S-Adenosyl-homocysteine + H+ in the cytosol. S-Adenosyl-L-Methionine:3-(All-Trans-Octaprenyl)Benzene-1,2-Diol 2-O-Methyltransferase (EC 2.1.1.222), encoded by iva:Isova_2413 or maru:FIU81_16230.
- 3-Polyprenylcatechol + S-Adenosyl-L-methionine <-> 2-Polyprenyl-6-methoxyphenol + S-Adenosyl-homocysteine + H+ in the cytosol. S-Adenosyl-L-Methionine:3-Polyprenylcatechol 1-O-Methyltransferase; (EC 2.1.1.-, 2.1.1.222), encoded by iva:Isova_2413 or maru:FIU81_16230.
- 2-Polyprenyl-3-methyl-5-hydroxy-6-methoxy-1,4-benzoquinone + S-Adenosyl-L-methionine <-> Q + S-Adenosyl-homocysteine in the cytosol. R08781 (EC 2.1.1.114, 2.1.1.64), encoded by iva:Isova_2413 or maru:FIU81_16230.
- NADH + H+ + mql7 <-> NAD + Menaquinol in the cytosol. Nadh:Menaquinone Oxidoreductase (EC 1.6.5.2), encoded by edu:LIU_01945 or edu:LIU_08225 or asu:Asuc_0951 or dgi:Desgi_2643 or edu:LIU_08045 or cvi:CV_0290.
- 2-Octaprenyl-6-methoxy-1,4-benzoquinone + S-Adenosyl-L-methionine -> 2-Octaprenyl-3-methyl-6-methoxy-1,4-benzoquinone + S-Adenosyl-homocysteine + H+ in the cytosol. rxn03397_c (EC 2.1.1.201), encoded by mev:Metev_0759.
- 4-Hydroxybenzoyl-CoA + H2O -> 4-Hydroxybenzoate + CoA + H+ in the cytosol. 4-Hydroxybenzoyl-CoA hydrolase (EC 3.1.2.23), encoded by ppv:NJ69_12425.
- Pyruvate + 4-Hydroxybenzoate -> Chorismate in the cytosol. chorismate pyruvate-lyase (4-hydroxybenzoate-forming) (EC 4.1.3.40), no gene assigned.
- L-Tyrosine + 2-Oxoglutarate <-> p-hydroxyphenylpyruvate + L-Glutamate in the cytosol. Tyrosine Transaminase (EC 2.6.1.1, 2.6.1.5, 2.6.1.57), encoded by pfu:PF0522 or mdv:C5Q96_00430.
- 2,3-Dimethyl-5-phytylquinol -> gamma-Tocopherol in the cytosol. R07502 (EC 5.5.1.24), encoded by ehr:EHR_02320.
- S-Adenosyl-L-methionine + gamma-Tocopherol -> Vitamin E + S-Adenosyl-homocysteine + H+ in the cytosol. S-adenosyl-L-methionine:gamma-tocopherol 5-O-methyltransferase (EC 2.1.1.95), encoded by plp:Ple7327_2620.
- 2-Methyl-6-phytylquinol -> delta-Tocopherol in the cytosol. R07503, encoded by ehr:EHR_02320.
- S-Adenosyl-L-methionine + delta-Tocopherol -> beta-Tocopherol + S-Adenosyl-homocysteine + H+ in the cytosol. RXN-2562 (EC 2.1.1.95), encoded by plp:Ple7327_2620.
- SHCHC -> Succinylbenzoate + H2O in the cytosol. (1R,6R)-6-hydroxy-2-succinylcyclohexa-2,4-diene-1-carboxylate hydrolyase (2-succinylbenzoate-forming) (EC 4.2.1.113), encoded by nmk:CHR53_25955.
- 1-4-Dihydroxy-2-naphthoate + Phytyl diphosphate -> Demethylphylloquinone + CO2 + PPi + 2 H+ in the cytosol. rxn04673 (EC 2.5.1.-), encoded by emu:EMQU_2846.
- Demethylphylloquinone + S-Adenosyl-L-methionine -> Vitamin K1 + S-Adenosyl-homocysteine + H+ in the cytosol. rxn04674 (EC 2.1.1.163), encoded by mev:Metev_0759.